One subsystem of gapfilled (petemeng/metagenomics-best-practices), a genome-scale metabolic model of an organism or community that the file does not name: 3 reactions and 3 genes.
The model file names no subsystems; reactions are grouped by the subsystem or pathway that their identifiers have in BiGG, VMH, KEGG or MetaCyc, so a group may be only a fragment of its pathway.

1. Glutathione peridoxase, EC 1.11.1.9
   2 Reduced glutathione + Hydrogen peroxide => Oxidized glutathione + 2 H2O  (cytosol)
   Genes: SGB_008__k141_2033_5

2. Glutathione hydralase (periplasmic), EC 3.4.19.13
   Reduced glutathione + H2O => Cys Gly + L-Glutamate  (cytosol)

3. 5-Oxoproline amidohydrolase (ATP-hydrolysing) (ir), EC 3.5.2.9
   5-Oxoproline + ATP + 2 H2O => ADP + L-Glutamate + H+ + Phosphate  (cytosol)
   Genes: SGB_008__k141_41235_4 or SGB_008__k141_42059_1

Genes: SGB_008__k141_2033_5, SGB_008__k141_41235_4, SGB_008__k141_42059_1

Subsystem: Glutathione metabolism